De Novo Triacylglycerol Biosynthesis TG(a-25:0/8:0/19:0) (SMP0146946, PW148615)

Organism: Mus musculus
Category: Metabolite Pathway / Metabolic
Propagated by homology from PW039995

Description:
A triglyceride (TG, triacylglycerol, TAG, or triacylglyceride) is an ester derived from glycerol and three fatty acids. Triglycerides are the main constituents of body fat in humans and other animals, as well as vegetable fat. They are also present in the blood to enable the bidirectional transference of adipose fat and blood glucose from the liver, and are a major component of human skin oils. (Wikipedia) De novo biosynthesis of triglycerides is also known as the phosphatidic acid pathway, and it is mainly associated with the liver and adipose tissue. All membrane-localized enzymes are coloured dark green in the image. First, dihydroxyacetone phosphate (or glycerone phosphate) from glycolysis is used by the cytosolic enzyme glycerol-3-phosphate dehydrogenase [NAD(+)] to synthesize sn-glycerol 3-phosphate. Second, the mitochondrial outer membrane enzyme glycerol-3-phosphate acyltransferase esterifies an acyl-group to the sn-1 position of sn-glycerol 3-phosphate to form 1-acyl-sn-glycerol 3-phosphate (lysophosphatidic acid or LPA). The next three steps are localized to the endoplasmic reticulum membrane. The enzyme 1-acyl-sn-glycerol-3-phosphate acyltransferase converts LPA into phosphatidic acid (1,2-diacyl-sn-glycerol 3-phosphate) by esterifying an acyl-group to the sn-2 position of the glycerol backbone. Next, magnesium-dependent phosphatidate phosphatase catalyzes the conversion of phosphatidic acid into diacylglycerol. Last, the enzyme diacylglycerol O-acyltransferase synthesizes triacylglycerol from diacylglycerol and a fatty acyl-CoA.

Proteins:
Glycerol-3-phosphate dehydrogenase [NAD(+)], cytoplasmic (Gpd1, P13707)

Metabolites:
Anteisopentacosanoyl-CoA; Coenzyme A; DG(a-25:0/8:0/0:0); Dihydroxyacetone phosphate; Glycerol 3-phosphate; Hydrogen Ion; LysoPA(a-25:0/0:0); NAD; NADH; Nonadecanoyl-CoA; Octanoyl-CoA; PA(a-25:0/8:0); Phosphate; TG(a-25:0/8:0/19:0); Water

Reactions among these elements:
1. Dihydroxyacetone phosphate + NADH => Glycerol 3-phosphate + NAD; enzyme: Glycerol-3-phosphate dehydrogenase [NAD(+)], cytoplasmic (Gpd1)
2. Anteisopentacosanoyl-CoA + Glycerol 3-phosphate => Coenzyme A + LysoPA(a-25:0/0:0); enzyme: Glycerol-3-phosphate acyltransferase (Gpam)
3. LysoPA(a-25:0/0:0) + Octanoyl-CoA => Coenzyme A + PA(a-25:0/8:0); enzyme: 1-Acyl-sn-glycerol-3-phosphate acyltransferase
4. PA(a-25:0/8:0) + Water => DG(a-25:0/8:0/0:0) + Phosphate; enzyme: Phosphatidate phosphatase
5. DG(a-25:0/8:0/0:0) + Nonadecanoyl-CoA => TG(a-25:0/8:0/19:0) + Coenzyme A; enzyme: Diacylglycerol O-acyltransferase

References:
PMID 3027100, PMID 3755721, PMID 3015943, PMID 1721057, PMID 16682971, PMID 16141072, PMID 9299423, PMID 14656967, PMID 15367102, PMID 11792863, PMID 11138012, PMID 9789033